3,6-anhydro-alpha-L-galactopyranose degradation in Phocaeicola plebeius DSM 17135
Subsystem of Generated by homology with MetaCyc database (JunGeng/Microbiota-D3), a genome-scale metabolic model of Phocaeicola plebeius DSM 17135. It holds 3 reactions and 5 genes.

- 2-dehydro-3-deoxy-D-gluconate + ATP → 2-dehydro-3-deoxy-D-gluconate 6-phosphate + ADP + H+ in the system. 2-keto-3-deoxygluconate kinase;2-dehydro-3-deoxygluconokinase;2-keto-3-deoxy-gluconate kinase;2-dehydro-3-deoxy-D-gluconate kinase;2-dehydro-3-deoxygluconate kinase (EC 2.7.1.178, 2.7.1.45), encoded by BACPLE_RS01135 [WP_007558080.1] or BACPLE_RS01720 [WP_007558339.1].
- 2-dehydro-3-deoxy-D-gluconate 6-phosphate → D-glyceraldehyde 3-phosphate + pyruvate in the system. 2-dehydro-3-deoxy-D-gluconate-6-phosphate aldolase;2-keto-3-deoxygluconate 6-phosphate aldolase;2-dehydro-3-deoxy-phosphogluconate aldolase;2-dehydro-3-deoxy-D-gluconate-6-phosphate D-glyceraldehyde-3-phosphate-lyase (pyruvate-forming) (EC 4.1.2.55, 4.1.2.14), encoded by BACPLE_RS01715 [WP_007558337.1].
- 2-dehydro-3-deoxy-D-gluconate + NAD+ ⇌ 3-deoxy-D-glycero-2,5-hexodiulosonate + NADH + H+ in the system. 2,5-didehydro-3-deoxy-L-galactonate 5-reductase;2-dehydro-3-deoxy-D-gluconate 5-dehydrogenase;2-keto-3-deoxy-D-gluconate dehydrogenase (EC 1.1.1.127), encoded by BACPLE_RS06690 [WP_007560139.1] or BACPLE_RS08815 [WP_040312912.1].